# Metabolic pathways - Mycolicibacter minnesotensis (part 8 of 8)
KEGG pathway mmin01100
Organism: Mycolicibacter minnesotensis (Prokaryotes > Bacteria > Actinomycetota > Mycolicibacter)
Derived from the reference map by orthology, which does not show that the pathway is active here.

## Further reactions
- L-Noradrenaline <=> L-Normetanephrine. S-Adenosyl-L-methionine + L-Noradrenaline <=> S-Adenosyl-L-homocysteine + L-Normetanephrine (R02534, EC 2.1.1.6). Catalysed by catechol O-methyltransferase: MMIN_34850.
- 3'-Phosphoadenylyl sulfate <=> Adenylyl sulfate. 3'-Phosphoadenylyl sulfate + H2O <=> Adenylyl sulfate + Orthophosphate (R00508, EC 3.1.3.7). Catalysed by 3'(2'), 5'-bisphosphate nucleotidase: MMIN_28820, cysQ (MMIN_33970); bifunctional oligoribonuclease and PAP phosphatase NrnA: MMIN_02680.
- UDP-L-arabinose <=> UDP-L-arabinofuranose (R09009, EC 5.4.99.9). Catalysed by UDP-galactopyranose mutase: glf.
- sn-Glycerol 3-phosphate <=> Glycerol. sn-Glycerol 3-phosphate + H2O <=> Glycerol + Orthophosphate (R00841, EC 3.1.3.21). Catalysed by glycerol-1-phosphatase: MMIN_34750.
- sn-Glycerol 3-phosphate <=> Glycerone phosphate. sn-Glycerol 3-phosphate + NAD+ <=> Glycerone phosphate + NADH + H+ (R00842, EC 1.1.1.94). Catalysed by glycerol-3-phosphate dehydrogenase (NAD(P)+): gpsA (MMIN_03850), gpsA2 (MMIN_22680).
- sn-Glycerol 3-phosphate <=> Glycerone phosphate. sn-Glycerol 3-phosphate + NADP+ <=> Glycerone phosphate + NADPH + H+ (R00844, EC 1.1.1.94). Catalysed by glycerol-3-phosphate dehydrogenase (NAD(P)+): gpsA, gpsA2.
- sn-Glycerol 3-phosphate <=> Glycerol. ATP + Glycerol <=> ADP + sn-Glycerol 3-phosphate (R00847, EC 2.7.1.30). Catalysed by glycerol kinase: glpK (MMIN_13980).
- sn-Glycerol 3-phosphate <=> Glycerone phosphate. sn-Glycerol 3-phosphate + FAD <=> Glycerone phosphate + FADH2 (R00848, EC 1.1.5.3). Catalysed by glycerol-3-phosphate dehydrogenase: glpD2 (MMIN_08080), glpD1 (MMIN_32440).
- Acylglycerone phosphate <=> O-Alkylglycerone phosphate. Acylglycerone phosphate + Long-chain alcohol <=> O-Alkylglycerone phosphate + Long-chain acid anion (R04311, EC 2.5.1.26). Catalysed by alkyldihydroxyacetonephosphate synthase: MMIN_32420.
- 1,2-Diacyl-sn-glycerol <=> Phosphatidate. ATP + 1,2-Diacyl-sn-glycerol <=> ADP + Phosphatidate (R02240, EC 2.7.1.107). Catalysed by diacylglycerol kinase (ATP): MMIN_32410.
- N-Acetyl-D-glucosamine 6-phosphate <=> D-Glucosamine 6-phosphate. N-Acetyl-D-glucosamine 6-phosphate + H2O <=> D-Glucosamine 6-phosphate + Acetate (R02059, EC 3.5.1.25). Catalysed by N-acetylglucosamine-6-phosphate deacetylase: nagA (MMIN_08390).
- CDP-diacylglycerol <=> Phosphatidylglycerophosphate. CDP-diacylglycerol + sn-Glycerol 3-phosphate <=> CMP + Phosphatidylglycerophosphate (R01801, EC 2.7.8.5). Catalysed by CDP-diacylglycerol---glycerol-3-phosphate 3-phosphatidyltransferase: pgsA_2 (MMIN_01990).
- CDP-diacylglycerol + Phosphatidylglycerol <=> Cardiolipin. Phosphatidylglycerol + CDP-diacylglycerol <=> Cardiolipin + CMP (R02030, EC 2.7.8.41). Catalysed by cardiolipin synthase (CMP-forming): MMIN_35610.
- D-Glucose 6-phosphate <=> D-Glucose. ATP + D-Glucose <=> ADP + D-Glucose 6-phosphate (R00299, EC 2.7.1.2). Catalysed by glucokinase: MMIN_23390.
- D-Glucose 6-phosphate <=> D-Fructose 6-phosphate (R00771, EC 5.3.1.9). Catalysed by glucose-6-phosphate isomerase: pgi.
- D-Glucose 6-phosphate <=> 1D-myo-Inositol 3-phosphate (R07324, EC 5.5.1.4). Catalysed by myo-inositol-1-phosphate synthase: ino1 (MMIN_17230).
- Cys-Gly <=> Glycine + L-Cysteine. Cys-Gly + H2O <=> L-Cysteine + Glycine (R00899, EC 3.4.11.1, 3.4.11.2). Catalysed by leucyl aminopeptidase: pepA_2 (MMIN_33000); aminopeptidase N: pepN (MMIN_30420).
- R-S-Cysteinylglycine <=> S-Substituted L-cysteine. R-S-Cysteinylglycine + H2O <=> S-Substituted L-cysteine + Glycine (R04951, EC 3.4.11.1, 3.4.11.2). Catalysed by leucyl aminopeptidase: pepA_2; aminopeptidase N: pepN.
- Glutathione disulfide <=> Glutathione. Hydrogen peroxide + 2 Glutathione <=> Glutathione disulfide + 2 H2O (R00274, EC 1.11.1.9). Catalysed by glutathione peroxidase: MMIN_11030.
- L-Fuculose 1-phosphate <=> Glycerone phosphate. L-Fuculose 1-phosphate <=> Glycerone phosphate + (S)-Lactaldehyde (R02262, EC 4.1.2.17). Catalysed by L-fuculose-phosphate aldolase: MMIN_00550.
- Nitroalkane <=> Nitrite. Ethylnitronate + Oxygen + Reduced FMN <=> Acetaldehyde + Nitrite + FMN + H2O (R00025, EC 1.13.12.16). Catalysed by nitronate monooxygenase: MMIN_01090, MMIN_02400.
- L-Asparagine <=> L-Aspartate. L-Asparagine + H2O <=> L-Aspartate + Ammonia (R00485, EC 3.5.1.1). Catalysed by L-asparaginase: ansA (MMIN_37870).
- Nitrile <=> Ammonia. Nitrile + 2 H2O <=> Carboxylate + Ammonia (R00540, EC 3.5.5.1). Catalysed by nitrilase: MMIN_33770.
- L-Asparagine <=> L-Aspartate. ATP + L-Aspartate + L-Glutamine + H2O <=> AMP + Diphosphate + L-Asparagine + L-Glutamate (R00578, EC 6.3.5.4). Catalysed by asparagine synthase (glutamine-hydrolysing): asnB (MMIN_33120).
- ITP <=> IMP. ITP + H2O <=> IMP + Diphosphate (R00720, EC 3.6.1.66). Catalysed by XTP/dITP diphosphohydrolase: rdgB; XTP/dITP diphosphohydrolase: rdgB, mazG.
- ITP <=> IDP. ATP + IDP <=> ADP + ITP (R00722, EC 2.7.4.6). Catalysed by nucleoside-diphosphate kinase: ndk.
- Ethanol <=> Acetaldehyde. Ethanol + NADP+ <=> Acetaldehyde + NADPH + H+ (R00746, EC 1.1.1.2). Catalysed by alcohol dehydrogenase (NADP+): adhC2 (MMIN_04810).
- Ethanol <=> Acetaldehyde. Ethanol + NAD+ <=> Acetaldehyde + NADH + H+ (R00754, EC 1.1.1.1). Catalysed by alcohol dehydrogenase: MMIN_00990; S-(hydroxymethyl)glutathione dehydrogenase / alcohol dehydrogenase: MMIN_11400, MMIN_18920; alcohol dehydrogenase, propanol-preferring: adhA.
- Dolichyl phosphate D-mannose <=> GDP-mannose + Dolichyl phosphate. GDP-mannose + Dolichyl phosphate <=> GDP + Dolichyl phosphate D-mannose (R01009, EC 2.4.1.83). Catalysed by dolichol-phosphate mannosyltransferase: ppm1 (MMIN_37080).
- D-Ribose <=> D-Ribose 5-phosphate. ATP + D-Ribose <=> ADP + D-Ribose 5-phosphate (R01051, EC 2.7.1.15). Catalysed by ribokinase: rbsK (MMIN_30750).
- Butanal <=> Butanoyl-CoA. Butanal + CoA + NAD+ <=> Butanoyl-CoA + NADH + H+ (R01172, EC 1.2.1.10). Catalysed by acetaldehyde dehydrogenase: mhpF, MMIN_06640, MMIN_12020.
- O-Acetyl-L-homoserine <=> L-Homocysteine. O-Acetyl-L-homoserine + Hydrogen sulfide <=> L-Homocysteine + Acetate (R01287, EC 2.5.1.49). Catalysed by O-acetylhomoserine (thiol)-lyase: metC.
- Cob(I)alamin <=> Cobamide coenzyme. ATP + Cob(I)alamin <=> Triphosphate + Cobamide coenzyme (R01492, EC 2.5.1.17). Catalysed by cob(I)alamin adenosyltransferase: MMIN_29120; cob(I)alamin adenosyltransferase: cobO.
- Pyridoxal <=> Pyridoxamine. Pyridoxamine + H2O + Oxygen <=> Pyridoxal + Ammonia + Hydrogen peroxide (R01710, EC 1.4.3.5). Catalysed by pyridoxamine 5'-phosphate oxidase: pdxH, MMIN_33170.
- Pyridoxal <=> Pyridoxine. Pyridoxine + Oxygen <=> Pyridoxal + Hydrogen peroxide (R01711, EC 1.4.3.5). Catalysed by pyridoxamine 5'-phosphate oxidase: pdxH, MMIN_33170.
- (R)-S-Lactoylglutathione <=> (R)-Lactate. (R)-S-Lactoylglutathione + H2O <=> Glutathione + (R)-Lactate (R01736, EC 3.1.2.6). Catalysed by hydroxyacylglutathione hydrolase: MMIN_00610.
- O-Acetyl-L-homoserine <=> L-Homoserine. Acetyl-CoA + L-Homoserine <=> CoA + O-Acetyl-L-homoserine (R01776, EC 2.3.1.31). Catalysed by homoserine O-acetyltransferase/O-succinyltransferase: metX.
- O-Acetyl-L-homoserine <=> L-Homocysteine. O-Acetyl-L-homoserine + Thiosulfate + Thioredoxin + H+ <=> L-Homocysteine + Sulfite + Thioredoxin disulfide + Acetate (R02026). Catalysed by cystathionine gamma-synthase: metB; O-acetylhomoserine (thiol)-lyase: metC.
- Imidazole-4-acetaldehyde <=> Imidazole-4-acetate. Imidazole-4-acetaldehyde + NAD+ + H2O <=> Imidazole-4-acetate + NADH + H+ (R04065, EC 1.2.1.3). Catalysed by aldehyde dehydrogenase (NAD+): MMIN_04620, MMIN_06820, MMIN_10560, aldA, MMIN_19340.
- Nicotinamide-beta-riboside <=> Nicotinamide. Nicotinamide-beta-riboside + Orthophosphate <=> Nicotinamide + alpha-D-Ribose 1-phosphate (R02294, EC 2.4.2.1). Catalysed by purine-nucleoside phosphorylase: punA.
- Nicotinamide D-ribonucleotide <=> NAD+. NAD+ + H2O <=> AMP + Nicotinamide D-ribonucleotide (R00103, EC 3.6.1.22, 3.6.1.9). Catalysed by NAD+ diphosphatase: nudC; nucleoside triphosphate diphosphatase: mazG.
- Nicotinamide D-ribonucleotide <=> NAD+. ATP + Nicotinamide D-ribonucleotide <=> Diphosphate + NAD+ (R00137, EC 2.7.7.18). Catalysed by nicotinate-nucleotide adenylyltransferase: nadD.
- Deoxycytidine <=> Deoxyuridine. Deoxycytidine + H2O <=> Deoxyuridine + Ammonia (R02485, EC 3.5.4.5). Catalysed by cytidine deaminase: cdd.
- Deoxyuridine <=> Uracil. Deoxyuridine + Orthophosphate <=> Uracil + 2-Deoxy-D-ribose 1-phosphate (R02484, EC 2.4.2.4, 2.4.2.1). Catalysed by thymidine phosphorylase: deoA; purine-nucleoside phosphorylase: punA.
- (R)-S-Lactoylglutathione <=> Methylglyoxal. (R)-S-Lactoylglutathione <=> Glutathione + Methylglyoxal (R02530, EC 4.4.1.5). Catalysed by lactoylglutathione lyase: MMIN_18180.
- beta-D-Fructose 6-phosphate <=> alpha-D-Glucose 6-phosphate. alpha-D-Glucose 6-phosphate <=> beta-D-Fructose 6-phosphate (R02740, EC 5.3.1.9). Catalysed by glucose-6-phosphate isomerase: pgi.
- 2-Deoxy-D-ribose 5-phosphate <=> D-Glyceraldehyde 3-phosphate. 2-Deoxy-D-ribose 5-phosphate <=> D-Glyceraldehyde 3-phosphate + Acetaldehyde (R01066, EC 4.1.2.4). Catalysed by deoxyribose-phosphate aldolase: deoC (MMIN_21790).
- 2-Deoxy-D-ribose 5-phosphate <=> Deoxyribose. 2-Deoxy-D-ribose 5-phosphate + ADP <=> Deoxyribose + ATP (R02750, EC 2.7.1.15). Catalysed by ribokinase: rbsK.
- 3-Oxoacyl-[acyl-carrier protein] <=> (3R)-3-Hydroxyacyl-[acyl-carrier protein]. (3R)-3-Hydroxyacyl-[acyl-carrier protein] + NADP+ <=> 3-Oxoacyl-[acyl-carrier protein] + NADPH + H+ (R02767, EC 1.1.1.100). Catalysed by 3-oxoacyl-[acyl-carrier protein] reductase: MMIN_04420, MMIN_11260, fabG4, fabG_2.
- UDP-N-acetylmuramoyl-L-alanine <=> UDP-N-acetylmuramoyl-L-alanyl-D-glutamate. ATP + UDP-N-acetylmuramoyl-L-alanine + D-Glutamate <=> ADP + Orthophosphate + UDP-N-acetylmuramoyl-L-alanyl-D-glutamate (R02783, EC 6.3.2.9). Catalysed by UDP-N-acetylmuramoylalanine--D-glutamate ligase: murD (MMIN_33540).
- UDP-N-acetylmuramoyl-L-alanyl-gamma-D-glutamyl-L-lysine <=> UDPMurNAc(oyl-L-Ala-D-gamma-Glu-L-Lys-D-Ala-D-Ala). ATP + UDP-N-acetylmuramoyl-L-alanyl-gamma-D-glutamyl-L-lysine + D-Alanyl-D-alanine <=> ADP + Orthophosphate + UDPMurNAc(oyl-L-Ala-D-gamma-Glu-L-Lys-D-Ala-D-Ala) (R04573, EC 6.3.2.10). Catalysed by UDP-N-acetylmuramoyl-tripeptide--D-alanyl-D-alanine ligase: murF.
- UDPMurNAc(oyl-L-Ala-D-gamma-Glu-L-Lys-D-Ala-D-Ala) <=> MurAc(oyl-L-Ala-D-gamma-Glu-L-Lys-D-Ala-D-Ala)-diphospho-undecaprenol. UDPMurNAc(oyl-L-Ala-D-gamma-Glu-L-Lys-D-Ala-D-Ala) + di-trans,poly-cis-Undecaprenyl phosphate <=> UMP + MurAc(oyl-L-Ala-D-gamma-Glu-L-Lys-D-Ala-D-Ala)-diphospho-undecaprenol (R05629, EC 2.7.8.13). Catalysed by phospho-N-acetylmuramoyl-pentapeptide-transferase: mraY.
- MurAc(oyl-L-Ala-D-gamma-Glu-L-Lys-D-Ala-D-Ala)-diphospho-undecaprenol <=> Undecaprenyl-diphospho-N-acetylmuramoyl-(N-acetylglucosamine)-L-alanyl-gamma-D-glutamyl-L-lysyl-D-alanyl-D-alanine. MurAc(oyl-L-Ala-D-gamma-Glu-L-Lys-D-Ala-D-Ala)-diphospho-undecaprenol + UDP-N-acetyl-alpha-D-glucosamine <=> Undecaprenyl-diphospho-N-acetylmuramoyl-(N-acetylglucosamine)-L-alanyl-gamma-D-glutamyl-L-lysyl-D-alanyl-D-alanine + UDP (R05662, EC 2.4.1.227). Catalysed by UDP-N-acetylglucosamine--N-acetylmuramyl-(pentapeptide) pyrophosphoryl-undecaprenol N-acetylglucosamine transferase: murG.
- Undecaprenyl-diphospho-N-acetylmuramoyl-(N-acetylglucosamine)-L-alanyl-gamma-D-glutamyl-L-lysyl-D-alanyl-D-alanine <=> Undecaprenyl-diphospho-N-acetylmuramoyl-(N-acetylglucosamine)-L-alanyl-D-isoglutaminyl-L-lysyl-D-alanyl-D-alanine. ATP + Undecaprenyl-diphospho-N-acetylmuramoyl-(N-acetylglucosamine)-L-alanyl-gamma-D-glutamyl-L-lysyl-D-alanyl-D-alanine + Ammonia <=> ADP + Orthophosphate + Undecaprenyl-diphospho-N-acetylmuramoyl-(N-acetylglucosamine)-L-alanyl-D-isoglutaminyl-L-lysyl-D-alanyl-D-alanine (R05030, EC 6.3.5.13). Catalysed by lipid II isoglutaminyl synthase (glutamine-hydrolysing): cobQ2 (MMIN_14480); lipid II isoglutaminyl synthase (glutamine-hydrolysing): MMIN_14470.
- XTP <=> Xanthosine 5'-phosphate. XTP + H2O <=> Xanthosine 5'-phosphate + Diphosphate (R02720, EC 3.6.1.66). Catalysed by XTP/dITP diphosphohydrolase: rdgB.
- Pantetheine <=> Pantetheine 4'-phosphate. ATP + Pantetheine <=> ADP + Pantetheine 4'-phosphate (R02971, EC 2.7.1.33). Catalysed by type I pantothenate kinase: coaA; type III pantothenate kinase: coaX.
- UDP-N-acetylmuramoyl-L-alanine <=> UDP-N-acetylmuramate. ATP + UDP-N-acetylmuramate + L-Alanine <=> ADP + Orthophosphate + UDP-N-acetylmuramoyl-L-alanine (R03193, EC 6.3.2.8). Catalysed by UDP-N-acetylmuramate--alanine ligase: murC (MMIN_33570).
- O-Acetyl-L-homoserine <=> L-Cystathionine. O-Acetyl-L-homoserine + L-Cysteine <=> L-Cystathionine + Acetate (R03217, EC 2.5.1.48). Catalysed by cystathionine gamma-synthase: metB.
- 4-Trimethylammoniobutanal <=> 4-Trimethylammoniobutanoate. 4-Trimethylammoniobutanal + NAD+ + H2O <=> 4-Trimethylammoniobutanoate + NADH + H+ (R03283, EC 1.2.1.3). Catalysed by aldehyde dehydrogenase (NAD+): MMIN_04620, MMIN_06820, MMIN_10560, aldA, MMIN_19340.
- 2-Carboxy-2,5-dihydro-5-oxofuran-2-acetate <=> 3-Carboxy-cis,cis-muconate (R03307, EC 5.5.1.2). Catalysed by 3-carboxy-cis,cis-muconate cycloisomerase: pcaB (MMIN_04100).
- 3-Carboxy-cis,cis-muconate <=> 3,4-Dihydroxybenzoate. 3,4-Dihydroxybenzoate + Oxygen <=> 3-Carboxy-cis,cis-muconate (R01631, EC 1.13.11.3). Catalysed by protocatechuate 3,4-dioxygenase, alpha subunit: pcaG (MMIN_04090); protocatechuate 3,4-dioxygenase, beta subunit: pcaH (MMIN_04080).
- 2-Carboxy-2,5-dihydro-5-oxofuran-2-acetate <=> 2-Oxo-2,3-dihydrofuran-5-acetate. 2-Carboxy-2,5-dihydro-5-oxofuran-2-acetate <=> 2-Oxo-2,3-dihydrofuran-5-acetate + CO2 (R03470, EC 4.1.1.44). Catalysed by 4-carboxymuconolactone decarboxylase: MMIN_11270; 3-oxoadipate enol-lactonase / 4-carboxymuconolactone decarboxylase: MMIN_04110.
- Cyanate <=> Carbamate. Cyanate + H+ + HCO3- <=> CO2 + Carbamate (R03546, EC 4.2.1.104). Catalysed by cyanate lyase: cynS (MMIN_23220).
- Carbamate <=> Carbamoyl phosphate. ATP + Carbamate <=> ADP + Carbamoyl phosphate (R01395, EC 6.3.5.5). Catalysed by carbamoyl-phosphate synthase large subunit: carB, MMIN_00160, MMIN_39190, MMIN_39200, MMIN_39220; carbamoyl-phosphate synthase small subunit: carA_1, carA_2.
- D-Allose 6-phosphate <=> D-Allulose 6-phosphate (R09030, EC 5.3.1.6). Catalysed by ribose 5-phosphate isomerase B: rpiB.
- L-Selenocysteine <=> L-Alanine + Hydrogen selenide. L-Selenocysteine + Reduced acceptor <=> Hydrogen selenide + L-Alanine + Acceptor (R03599, EC 4.4.1.16). Catalysed by cysteine desulfurase / selenocysteine lyase: MMIN_13360, csd (MMIN_38530).
- Phylloquinone <=> Phylloquinol. Phylloquinone + NADH + H+ <=> Phylloquinol + NAD+ (R03816, EC 1.6.5.2). Catalysed by NAD(P)H dehydrogenase (quinone): wrbA.
- Glutaminyl-tRNA <=> L-Glutamyl-tRNA(Gln). Glutaminyl-tRNA + L-Glutamate + Orthophosphate + ADP <=> L-Glutamyl-tRNA(Gln) + L-Glutamine + ATP + H2O (R03905, EC 6.3.5.7). Catalysed by aspartyl-tRNA(Asn)/glutamyl-tRNA(Gln) amidotransferase subunit A: gatA (MMIN_04330); aspartyl-tRNA(Asn)/glutamyl-tRNA(Gln) amidotransferase subunit B: gatB (MMIN_04280); aspartyl-tRNA(Asn)/glutamyl-tRNA(Gln) amidotransferase subunit C: gatC (MMIN_04340).
- 3-Hydroxyisovaleryl-CoA <=> 3-Methylcrotonyl-CoA. 3-Hydroxyisovaleryl-CoA <=> 3-Methylcrotonyl-CoA + H2O (R04137, EC 4.2.1.17). Catalysed by enoyl-CoA hydratase: echA17, echA8, echA14, MMIN_38430; 3-hydroxyacyl-CoA dehydrogenase / enoyl-CoA hydratase / 3-hydroxybutyryl-CoA epimerase: fadB.
- (2S,3S)-3-Hydroxy-2-methylbutanoyl-CoA <=> 2-Methylacetoacetyl-CoA. (2S,3S)-3-Hydroxy-2-methylbutanoyl-CoA + NAD+ <=> 2-Methylacetoacetyl-CoA + NADH + H+ (R04203, EC 1.1.1.35). Catalysed by 3-hydroxyacyl-CoA dehydrogenase / enoyl-CoA hydratase / 3-hydroxybutyryl-CoA epimerase: fadB.
- (2S,3S)-3-Hydroxy-2-methylbutanoyl-CoA <=> 2-Methylbut-2-enoyl-CoA. (2S,3S)-3-Hydroxy-2-methylbutanoyl-CoA <=> 2-Methylbut-2-enoyl-CoA + H2O (R04204, EC 4.2.1.17). Catalysed by enoyl-CoA hydratase: echA17, echA8, echA14, MMIN_38430; 3-hydroxyacyl-CoA dehydrogenase / enoyl-CoA hydratase / 3-hydroxybutyryl-CoA epimerase: fadB.
- 2-Methylbut-2-enoyl-CoA <=> (S)-2-Methylbutanoyl-CoA. (S)-2-Methylbutanoyl-CoA + Acceptor <=> 2-Methylbut-2-enoyl-CoA + Reduced acceptor (R03172, EC 1.3.8.5, 1.3.8.7). Catalysed by acyl-CoA dehydrogenase: acd_1, MMIN_05540, MMIN_05600, MMIN_06850, MMIN_19850, MMIN_24950, MMIN_25620; short-chain 2-methylacyl-CoA dehydrogenase: fadE19.
- 3-(3-Hydroxyphenyl)propanoic acid <=> 3-(2,3-Dihydroxyphenyl)propanoate. 3-(3-Hydroxyphenyl)propanoic acid + Oxygen + NADH + H+ <=> 3-(2,3-Dihydroxyphenyl)propanoate + H2O + NAD+ (R06786, EC 1.14.13.127). Catalysed by 3-(3-hydroxy-phenyl)propionate hydroxylase: mhpA_1, mhpA_2.
- Phenylpropanoate <=> cis-3-(Carboxy-ethyl)-3,5-cyclo-hexadiene-1,2-diol. Phenylpropanoate + Oxygen + NADH + H+ <=> cis-3-(Carboxy-ethyl)-3,5-cyclo-hexadiene-1,2-diol + NAD+ (R06782, EC 1.14.12.19). Catalysed by 3-phenylpropionate/trans-cinnamate dioxygenase ferredoxin reductase component: MMIN_14530.
- 5-Hydroxyindoleacetaldehyde <=> 5-Hydroxyindoleacetate. 5-Hydroxyindoleacetaldehyde + NAD+ + H2O <=> 5-Hydroxyindoleacetate + H+ + NADH (R04903, EC 1.2.1.3). Catalysed by aldehyde dehydrogenase (NAD+): MMIN_04620, MMIN_06820, MMIN_10560, aldA, MMIN_19340.
- L-Selenocysteine <=> L-Selenocystathionine. O-Phosphorylhomoserine + L-Selenocysteine <=> L-Selenocystathionine + Orthophosphate (R04944, EC 2.5.1.48). Catalysed by cystathionine gamma-synthase: metB.
- L-Selenocystathionine <=> Selenohomocysteine. L-Selenocystathionine + H2O <=> Selenohomocysteine + Ammonia + Pyruvate (R04941, EC 4.4.1.13). Catalysed by cysteine-S-conjugate beta-lyase: MMIN_28600.
- Selenohomocysteine <=> L-Selenomethionine. Selenohomocysteine + 5-Methyltetrahydropteroyltri-L-glutamate <=> L-Selenomethionine + Tetrahydropteroyltri-L-glutamate (R09365, EC 2.1.1.13, 2.1.1.14). Catalysed by 5-methyltetrahydrofolate--homocysteine methyltransferase: MMIN_34010; 5-methyltetrahydropteroyltriglutamate--homocysteine methyltransferase: metE.
- L-Selenomethionine <=> Selenomethionyl-tRNA(Met). ATP + L-Selenomethionine + tRNA(Met) <=> AMP + Diphosphate + Selenomethionyl-tRNA(Met) (R04773, EC 6.1.1.10). Catalysed by methionyl-tRNA synthetase: metG (MMIN_26020).
- L-Selenocysteine <=> L-Selenocystathionine. O-Succinyl-L-homoserine + L-Selenocysteine <=> L-Selenocystathionine + Succinate (R04946, EC 2.5.1.48). Catalysed by cystathionine gamma-synthase: metB.
- trans-3-Chloroacrylic acid <=> trans-3-Chloroallyl aldehyde. trans-3-Chloroallyl aldehyde + H2O <=> trans-3-Chloroacrylic acid + 2 H+ (R05237, EC 1.2.1.3). Catalysed by aldehyde dehydrogenase (NAD+): MMIN_04620, MMIN_06820, MMIN_10560, aldA, MMIN_19340.
- trans-3-Chloroallyl aldehyde <=> trans-3-Chloro-2-propene-1-ol. trans-3-Chloro-2-propene-1-ol + NAD+ <=> trans-3-Chloroallyl aldehyde + NADH + H+ (R05233, EC 1.1.1.1). Catalysed by alcohol dehydrogenase: MMIN_00990; S-(hydroxymethyl)glutathione dehydrogenase / alcohol dehydrogenase: MMIN_11400, MMIN_18920; alcohol dehydrogenase, propanol-preferring: adhA.
- trans-3-Chloro-2-propene-1-ol <=> trans-1,3-Dichloropropene. trans-1,3-Dichloropropene + H2O <=> trans-3-Chloro-2-propene-1-ol + Hydrochloric acid (R05367, EC 3.8.1.5). Catalysed by haloalkane dehalogenase: dhmA2 (MMIN_04590), MMIN_14740.
- cis-3-Chloroacrylic acid <=> cis-3-Chloroallyl aldehyde. cis-3-Chloroallyl aldehyde + H2O <=> cis-3-Chloroacrylic acid + 2 H+ (R05238, EC 1.2.1.3). Catalysed by aldehyde dehydrogenase (NAD+): MMIN_04620, MMIN_06820, MMIN_10560, aldA, MMIN_19340.
- cis-3-Chloroallyl aldehyde <=> cis-3-Chloro-2-propene-1-ol. cis-3-Chloro-2-propene-1-ol + NAD+ <=> cis-3-Chloroallyl aldehyde + NADH + H+ (R05234, EC 1.1.1.1). Catalysed by alcohol dehydrogenase: MMIN_00990; S-(hydroxymethyl)glutathione dehydrogenase / alcohol dehydrogenase: MMIN_11400, MMIN_18920; alcohol dehydrogenase, propanol-preferring: adhA.
- cis-3-Chloro-2-propene-1-ol <=> cis-1,3-Dichloropropene. cis-1,3-Dichloropropene + H2O <=> cis-3-Chloro-2-propene-1-ol + Hydrochloric acid (R05368, EC 3.8.1.5). Catalysed by haloalkane dehalogenase: dhmA2, MMIN_14740.
- Chloroacetic acid <=> Chloroacetaldehyde. Chloroacetaldehyde + NAD+ + H2O <=> Chloroacetic acid + NADH + H+ (R05286, EC 1.2.1.3). Catalysed by aldehyde dehydrogenase (NAD+): MMIN_04620, MMIN_06820, MMIN_10560, aldA, MMIN_19340.
- 2-Chloroethanol <=> 1,2-Dichloroethane. 1,2-Dichloroethane + H2O <=> 2-Chloroethanol + Hydrochloric acid (R05284, EC 3.8.1.5). Catalysed by haloalkane dehalogenase: dhmA2, MMIN_14740.
- Adipyl-CoA <=> 5-Carboxy-2-pentenoyl-CoA. Adipyl-CoA + FAD <=> 5-Carboxy-2-pentenoyl-CoA + FADH2 (R06943, EC 1.3.99.-). Catalysed by acyl-CoA dehydrogenase: MMIN_35310.
- cis-2-Chloro-4-carboxymethylenebut-2-en-1,4-olide <=> 2-Chloromaleylacetate. cis-2-Chloro-4-carboxymethylenebut-2-en-1,4-olide + H2O <=> 2-Chloromaleylacetate (R05511, EC 3.1.1.45). Catalysed by carboxymethylenebutenolidase: MMIN_02130, MMIN_37120.
- Cobalt-precorrin 3 <=> Cobalt-precorrin 4. Cobalt-precorrin 3 + S-Adenosyl-L-methionine <=> Cobalt-precorrin 4 + S-Adenosyl-L-homocysteine (R05809, EC 2.1.1.131). Catalysed by precorrin-2 C20-methyltransferase / precorrin-3B C17-methyltransferase: cobI.
- 4'-Hydroxyacetophenone <=> 4-Hydroxyphenyl acetate. 4'-Hydroxyacetophenone + NADPH + H+ + Oxygen <=> 4-Hydroxyphenyl acetate + NADP+ + H2O (R06892, EC 1.14.13.84). Catalysed by 4-hydroxyacetophenone monooxygenase: MMIN_09430.
- 4-Fluoromuconolactone <=> 2-Maleylacetate. 4-Fluoromuconolactone + H2O <=> 2-Maleylacetate + Hydrofluoric acid (R08121, EC 3.1.1.45). Catalysed by carboxymethylenebutenolidase: MMIN_02130, MMIN_37120.
- (S)-2-Aminobutanoate <=> 2-Oxobutanoate. (S)-2-Aminobutanoate + 2-Oxoglutarate <=> 2-Oxobutanoate + L-Glutamate (R10991, EC 2.6.1.42). Catalysed by branched-chain amino acid aminotransferase: ilvE.
- (S)-2-Aminobutanoate <=> gamma-L-Glutamyl-L-2-aminobutyrate. ATP + L-Glutamate + (S)-2-Aminobutanoate <=> ADP + Orthophosphate + gamma-L-Glutamyl-L-2-aminobutyrate (R10993, EC 6.3.2.2). Catalysed by glutamate---cysteine ligase: egtA.
- Triacylated phosphatidyl-myo-inositol tetramannoside <=> Triacylated phosphatidyl-myo-inositol pentamannoside. beta-D-Mannosylphosphodecaprenol + Triacylated phosphatidyl-myo-inositol tetramannoside <=> Decaprenol phosphate + Triacylated phosphatidyl-myo-inositol pentamannoside (R11997, EC 2.4.1.-). Catalysed by alpha-1,2-mannosyltransferase: pimE (MMIN_27820).
- Bilirubin <=> Biliverdin. Bilirubin + Oxidised coenzyme F420-(gamma-Glu)n <=> Biliverdin + Reduced coenzyme F420-(gamma-Glu)n (R12481, EC 1.3.98.-). Catalysed by F420H(2)-dependent biliverdin reductase: MMIN_37160.
- 1,3,4,6-Tetrachloro-1,4-cyclohexadiene + H2O <=> 2,4,5-Trichloro-2,5-cyclohexadiene-1-ol + Hydrochloric acid (R05369, EC 3.8.1.5). Catalysed by haloalkane dehalogenase: dhmA2, MMIN_14740.
- 2,4,5-Trichloro-2,5-cyclohexadiene-1-ol + H2O <=> 2,5-Dichloro-2,5-cyclohexadiene-1,4-diol + Hydrochloric acid (R05370, EC 3.8.1.5). Catalysed by haloalkane dehalogenase: dhmA2, MMIN_14740.

## Other genes on the map
- MMIN_11880: hypothetical protein [K01822; EC 5.3.3.1]
- MMIN_26770: steroid Delta-isomerase [K01822; EC 5.3.3.1]
- atpB (MMIN_29030): ATP synthase subunit a [K02108]
- atpF (MMIN_29050): ATP synthase subunit b [K02109]
- atpFH (MMIN_29060): ATP synthase subunit b-delta [K02109, K02113]
- MMIN_29040: hypothetical protein [K02110]
- atpA (MMIN_29070): ATP synthase subunit alpha [K02111; EC 7.1.2.2, 7.2.2.1]
- atpD (MMIN_29090): ATP synthase subunit beta [K02112; EC 7.1.2.2, 7.2.2.1]
- atpC (MMIN_29100): ATP synthase epsilon chain [K02114]
- atpG (MMIN_29080): ATP synthase gamma chain [K02115]
- ctaD (MMIN_04790): putative cytochrome c oxidase subunit 1 [K02274; EC 7.1.1.9]
- ctaC (MMIN_33130): putative cytochrome c oxidase subunit 2 [K02275; EC 7.1.1.9]
- MMIN_33210: cytochrome b [K02276; EC 7.1.1.9]
- pbpB (MMIN_33490): penicillin-binding protein B [K03587; EC 3.4.16.4]
- MMIN_26000: dehydrogenase [K03885; EC 1.6.5.9]
- ndh (MMIN_35860): NADH dehydrogenase [K03885; EC 1.6.5.9]
- qcrC (MMIN_33200): cytochrome bc1 complex cytochrome c subunit [K03889; EC 7.1.1.8]
- qcrA (MMIN_33190): cytochrome bc1 complex Rieske iron-sulfur subunit [K03890; EC 7.1.1.8]
- qcrB (MMIN_33180): cytochrome bc1 complex cytochrome b subunit [K03891; EC 7.1.1.8]
- pbpA (MMIN_17710): penicillin-binding protein A [K05364]
- dacB2 (MMIN_03360): D-alanyl-D-alanine carboxypeptidase [K07258; EC 3.4.16.4]
- dacB1 (MMIN_08360): D-alanyl-D-alanine carboxypeptidase [K07258; EC 3.4.16.4]
- MMIN_13200: D-alanyl-D-alanine carboxypeptidase/D-alanyl-D-alanine-endopeptidase [K07259; EC 3.4.16.4, 3.4.21.-]
- aftA (MMIN_15450): arabinofuranosyltransferase AftA [K13686; EC 2.4.2.46]
- MMIN_15590: membrane protein [K13687; EC 2.4.2.-]
- MMIN_34340: mannosyltransferase [K14340; EC 2.4.1.-]
- desA3_1 (MMIN_06600): NADPH-dependent stearoyl-CoA 9-desaturase [K22769; EC 1.14.19.-]
- MMIN_18290: fatty acid desaturase [K22769; EC 1.14.19.-]
- desA3_2 (MMIN_24870): NADPH-dependent stearoyl-CoA 9-desaturase [K22769; EC 1.14.19.-]
- MMIN_06610: NADPH oxidoreductase [K22770]
- MMIN_18280: oxidoreductase [K22770]
- ctaF (MMIN_33140): putative cytochrome c oxidase polypeptide 4 [K27109; EC 7.1.1.9]
- MMIN_07490: hypothetical protein [K27775]

## Modules complete in this genome
- Valine/isoleucine biosynthesis, pyruvate => valine / 2-oxobutanoate => isoleucine (M00019)
- Serine biosynthesis, glycerate-3P => serine (M00020)
- Cysteine biosynthesis, serine => cysteine (M00021)
- GABA (gamma-Aminobutyrate) shunt (M00027)
- Histidine biosynthesis, PRPP => histidine (M00026)
- Ornithine biosynthesis, glutamate => ornithine (M00028)
- Methionine degradation (M00035)
- De novo purine biosynthesis, PRPP + glutamine => IMP (M00048)
- Adenine ribonucleotide biosynthesis, IMP => ADP,ATP (M00049)
- Guanine ribonucleotide biosynthesis, IMP => GDP,GTP (M00050)
- Pyrimidine ribonucleotide biosynthesis, UMP => UDP/UTP,CDP/CTP (M00052)
- Ectoine biosynthesis, aspartate => ectoine (M00033)
- Deoxyribonucleotide biosynthesis, ADP/GDP/CDP/UDP => dATP/dGTP/dCTP/dUTP (M00053)
- beta-Oxidation, acyl-CoA synthesis (M00086)
- NADH:quinone oxidoreductase, prokaryotes (M00144)
- Succinate dehydrogenase, prokaryotes (M00149)
- Citrate cycle, first carbon oxidation, oxaloacetate => 2-oxoglutarate (M00010)
- Citrate cycle, second carbon oxidation, 2-oxoglutarate => oxaloacetate (M00011)
- Glyoxylate cycle (M00012)
- Glycolysis, core module involving three-carbon compounds (M00002)
- Gluconeogenesis, oxaloacetate => fructose-6P (M00003)
- Pentose phosphate pathway (Pentose phosphate cycle) (M00004)
- PRPP biosynthesis, ribose-5P => PRPP (M00005)
- Pentose phosphate pathway, oxidative phase, glucose-6P => ribulose-5P (M00006)
- Glycolysis (Embden-Meyerhof pathway), glucose => pyruvate (M00001)
- NAD biosynthesis, aspartate => quinolinate => NAD (M00115)
- Pantothenate biosynthesis, valine/L-aspartate => pantothenate (M00119)
- Pentose phosphate pathway, non-oxidative phase, fructose-6P => ribose-5P (M00007)
- Citrate cycle (TCA cycle, Krebs cycle) (M00009)
- Proline biosynthesis, glutamate => proline (M00015)
- Lysine biosynthesis, succinyl-DAP pathway, aspartate => lysine (M00016)
- Methionine biosynthesis, aspartate => homoserine => methionine (M00017)
- Threonine biosynthesis, aspartate => homoserine => threonine (M00018)
- Coenzyme A biosynthesis, pantothenate => CoA (M00120)
- Cobalamin biosynthesis, cobyrinate a,c-diamide => cobalamin (M00122)
- Biotin biosynthesis, pimeloyl-ACP/CoA => biotin (M00123)
- Propanoyl-CoA metabolism, propanoyl-CoA => succinyl-CoA (M00741)
- Assimilatory sulfate reduction, sulfate => H2S (M00176)
- Cytochrome bc1 complex respiratory unit (M00151)
- Cytochrome c oxidase, prokaryotes (M00155)
- Glycine cleavage system (M00621)
- Galactose degradation, Leloir pathway, galactose => alpha-D-glucose-1P (M00632)
- UDP-Gal biosynthesis, Gal => UDP-Gal (M00554)
- Isoleucine biosynthesis, threonine => 2-oxobutanoate => isoleucine (M00570)
- F-type ATPase, prokaryotes and chloroplasts (M00157)
- Phosphate acetyltransferase-acetate kinase pathway, acetyl-CoA => acetate (M00579)
- Leucine biosynthesis, 2-oxoisovalerate => 2-oxoisocaproate (M00432)
- Fatty acid biosynthesis, initiation (M00082)
- Fatty acid biosynthesis, elongation (M00083)
- CAM (Crassulacean acid metabolism), dark (M00168)
- Pyruvate oxidation, pyruvate => acetyl-CoA (M00307)
- beta-Oxidation (M00087)
- Phosphatidylethanolamine (PE) biosynthesis, PA => PS => PE (M00093)
- Arginine biosynthesis, ornithine => arginine (M00844)
- Siroheme biosynthesis, glutamyl-tRNA => siroheme (M00846)
- dTDP-L-Rha biosynthesis, Glc-1P => dTDP-L-Rha (M00793)
- Glycogen biosynthesis, glucose-1P => glycogen/starch (M00854)
- Lipoic acid biosynthesis, plants and bacteria, octanoyl-ACP => dihydrolipoyl-E2/H (M00881)
- Pyrimidine deoxyribonucleotide biosynthesis, UDP => dTTP (M00938)
- Heme biosynthesis, bacteria, glutamyl-tRNA => coproporphyrin III => heme (M00926)
- UDP-GlcNAc biosynthesis, prokaryotes, Fru-6P => UDP-GlcNAc (M00909)
- Pyridoxal phosphate biosynthesis, R5P + glyceraldehyde-3P + glutamine => pyridoxal-P (M00916)
- UDP-MurNAc biosynthesis, Fru-6P => UDP-MurNAc (M00995)
- Ergothioneine biosynthesis, bacteria, histidine => ergothioneine (M01062)
- Galactofuranan biosynthesis, decaprenyl phosphate + UDP-GlcNAc (+ dTDP-Rha/UDP-Galf) => GL-5 (M00888)
- Mycolic acid biosynthesis, meromycolic acid + alpha-carboxyacyl-CoA + trehalose => TMM => TDM/mAGP/GMM (M00887)
- UDP-Galf biosynthesis, UDP-Glc => UDP-Galf (M01004)
- Meromycolic acid biosynthesis, initiation and elongation FAS II (KasA) (M00885)
- Methylcitrate cycle (M00982)
- GDP-Man biosynthesis, Fru-6P => GDP-Man (M01000)
- Meromycolic acid biosynthesis, initiation and elongation FAS II (KasA and KasB) (M00886)

## Related pathways
- Glycolysis / Gluconeogenesis; Citrate cycle (TCA cycle); Pentose phosphate pathway; Pentose and glucuronate interconversions; Fructose and mannose metabolism; Galactose metabolism; Fatty acid biosynthesis; Fatty acid degradation; Steroid biosynthesis; Secondary bile acid biosynthesis; Ubiquinone and other terpenoid-quinone biosynthesis; Oxidative phosphorylation; Arginine biosynthesis; Purine metabolism; Pyrimidine metabolism; Alanine, aspartate and glutamate metabolism; Glycine, serine and threonine metabolism; Monobactam biosynthesis; Cysteine and methionine metabolism; Valine, leucine and isoleucine degradation; Valine, leucine and isoleucine biosynthesis; Lysine biosynthesis; Lysine degradation; Arginine and proline metabolism; Carbapenem biosynthesis; Histidine metabolism; Tyrosine metabolism; Phenylalanine metabolism; Chlorocyclohexane and chlorobenzene degradation; Benzoate degradation; Fluorobenzoate degradation; Tryptophan metabolism; Phenylalanine, tyrosine and tryptophan biosynthesis; Novobiocin biosynthesis; beta-Alanine metabolism; Taurine and hypotaurine metabolism; Selenocompound metabolism; Cyanoamino acid metabolism; D-Amino acid metabolism; Glutathione metabolism; Starch and sucrose metabolism; Other types of O-glycan biosynthesis; Mannose type O-glycan biosynthesis; Amino sugar and nucleotide sugar metabolism; Streptomycin biosynthesis; Polyketide sugar unit biosynthesis; Acarbose and validamycin biosynthesis; O-Antigen nucleotide sugar biosynthesis; O-Antigen repeat unit biosynthesis; Exopolysaccharide biosynthesis; Peptidoglycan biosynthesis; Teichoic acid biosynthesis; Glycerolipid metabolism; Inositol phosphate metabolism; Glycerophospholipid metabolism; alpha-Linolenic acid metabolism; Sphingolipid metabolism; Pyruvate metabolism; Dioxin degradation; Xylene degradation; Toluene degradation; Polycyclic aromatic hydrocarbon degradation; Chloroalkane and chloroalkene degradation; Naphthalene degradation; Aminobenzoate degradation; Glyoxylate and dicarboxylate metabolism; Propanoate metabolism; Styrene degradation; Butanoate metabolism; C5-Branched dibasic acid metabolism; One carbon pool by folate; Methane metabolism; Carbon fixation by Calvin cycle; Other carbon fixation pathways; Thiamine metabolism; Riboflavin metabolism; Vitamin B6 metabolism; Nicotinate and nicotinamide metabolism; Pantothenate and CoA biosynthesis; Biotin metabolism; Lipoic acid metabolism; Folate biosynthesis; Porphyrin metabolism; Terpenoid backbone biosynthesis; Limonene degradation; Pinene, camphor and geraniol degradation; Nitrogen metabolism; Sulfur metabolism; Caprolactam degradation; Steroid degradation; Biosynthesis of unsaturated fatty acids; Biosynthesis of siderophore group nonribosomal peptides; Biosynthesis of enediyne antibiotics
